Arnold2014_fum2_Cold_Loopless_Rmin (HAHerrmann/FluxSamplingCol0Fum2): starch degradation
Organism: Arabidopsis thaliana
8 reactions and 10 genes.

1. amylase, EC 3.2.1.1, 3.2.1.2
   H2O, water + Starch, X+5 glucose units → Starch, X+3 glucose units + Maltose  (chloroplast)
   Genes: AMY3 [AT1G69830] and (BMY3 [AT5G18670] or BAM1 [AT3G23920] or BAM2 [AT4G00490] or CT-BMY [AT4G17090] or BAM5 [AT4G15210] or BAM6 [AT2G32290]) Closed in the default model.

2. disproportionating enzyme, EC 2.4.1.25
   Starch, X+1 glucose units + Maltose → Glucose + Starch, X+2 glucose units  (chloroplast)
   Genes: DPE1 [AT5G64860] or DPE2 [AT2G40840] Closed in the default model.

3. disproportionating enzyme, EC 2.4.1.25
   Starch, X+2 glucose units + Maltose → Glucose + Starch, X+3 glucose units  (chloroplast)
   Genes: DPE1 [AT5G64860] or DPE2 [AT2G40840] Closed in the default model.

4. amylase, EC 3.2.1.1, 3.2.1.2
   H2O, water + Starch, X+3 glucose units → Maltose + Starch, X+1 glucose units  (chloroplast)
   Genes: AMY3 [AT1G69830] and (BMY3 [AT5G18670] or BAM1 [AT3G23920] or BAM2 [AT4G00490] or CT-BMY [AT4G17090] or BAM5 [AT4G15210] or BAM6 [AT2G32290]) Closed in the default model.

5. disproportionating enzyme, EC 2.4.1.25
   2 Starch, X+3 glucose units → Starch, X+5 glucose units + Glucose  (chloroplast)
   Genes: DPE1 [AT5G64860] or DPE2 [AT2G40840] Closed in the default model.

6. (starch) phosphorylase, EC 3.2.1.1, 2.4.1.1
   Orthophosphate + Starch, X+2 glucose units → Glucose 1-phosphate + Starch, X+1 glucose units  (chloroplast)
   Genes: AMY3 [AT1G69830] and PHS2 [AT3G46970] Closed in the default model.

7. disproportionating enzyme, EC 2.4.1.25
   Maltose + Starch, X+1 glucose units → Starch, X+2 glucose units + Glucose  (cytosol)
   Genes: DPE1 [AT5G64860] or DPE2 [AT2G40840]

8. (starch) phosphorylase, EC 2.4.1.1
   Starch, X+2 glucose units + Orthophosphate → Starch, X+1 glucose units + Glucose 1-phosphate  (cytosol)
   Genes: PHS2 [AT3G46970]

Genes: AMY3, BMY3, BAM1, BAM2, CT-BMY, BAM5, BAM6, DPE1, DPE2, PHS2